One subsystem of Path2Models BMID000000141032, a genome-scale metabolic model of Ralstonia solanacearum (strain GMI1000): 3 reactions and 1 gene.
The model assigns no subsystems; reactions are grouped by the KEGG pathway of their KEGG reaction, so a group may be only a fragment of its pathway. Arrows are two-way because the pipeline did not curate directions.

1. D-Arginine:2-oxoglutarate aminotransferase, EC 2.6.1.21
   D-argininium(1+) + a 2-oxocarboxylate <-> 5-guanidino-2-oxopentanoate + a D-amino acid  (intracellular)
   Genes: RS01735
   KEGG R02924

2. D-Ornithine:2-oxoglutarate aminotransferase, EC 2.6.1.21
   D-ornithinium(1+) + a 2-oxocarboxylate <-> 5-amino-2-oxopentanoic acid zwitterion + a D-amino acid  (intracellular)
   Genes: RS01735
   KEGG R02459

3. D-Ornithine:oxygen oxidoreductase (deaminating), EC 1.4.3.3
   NH4(+) + 5-amino-2-oxopentanoic acid zwitterion + hydrogen peroxide <-> D-ornithinium(1+) + H2O + dioxygen  (intracellular)
   Genes: RS01735
   KEGG R02457

Subsystem: D-Arginine and D-ornithine metabolism